A KEGG organism pathway
Organism: Rhodospirillum rubrum F11 (Prokaryotes > Bacteria > Alphaproteobacteria > Rhodospirillum)
Genes are placed on KEGG's reference pathway by orthology. The organism may not use every step.

[Reactions]
* Cyclohexane-1-carboxylate => trans-4-Hydroxycyclohexanecarboxylate. Cyclohexane-1-carboxylate + 2 Reduced ferredoxin + Oxygen + 2 H+ <=> trans-4-Hydroxycyclohexanecarboxylate + 2 Oxidized ferredoxin + H2O (R13327, EC 1.14.15.40). Catalysed by ferredoxin, 2Fe-2S: F11_10420.
* 3-Oxoadipyl-CoA => Succinyl-CoA + Acetyl-CoA. Succinyl-CoA + Acetyl-CoA <=> CoA + 3-Oxoadipyl-CoA (R00829, EC 2.3.1.16). Catalysed by acetyl-CoA acyltransferase: F11_06775.
* 3-Hydroxypimeloyl-CoA => 3-Oxopimeloyl-CoA. 3-Hydroxypimeloyl-CoA + NAD+ <=> 3-Oxopimeloyl-CoA + NADH + H+ (R05305, EC 1.1.1.35). Catalysed by 3-hydroxyacyl-CoA dehydrogenase: F11_06770.
* 3-Oxopimeloyl-CoA => Glutaryl-CoA. 3-Oxopimeloyl-CoA + CoA <=> Glutaryl-CoA + Acetyl-CoA (R05586, EC 2.3.1.16). Catalysed by acetyl-CoA acyltransferase: F11_06775.
* Glutaryl-CoA => Crotonoyl-CoA. Glutaryl-CoA + Electron-transferring flavoprotein <=> Crotonoyl-CoA + Reduced electron-transferring flavoprotein + CO2 (R02488, EC 1.3.8.6). Catalysed by glutaryl-CoA dehydrogenase: F11_10305.
* Crotonoyl-CoA => (S)-3-Hydroxybutanoyl-CoA. (S)-3-Hydroxybutanoyl-CoA <=> Crotonoyl-CoA + H2O (R03026, EC 4.2.1.17). Catalysed by enoyl-CoA hydratase: F11_19440.
* (S)-3-Hydroxybutanoyl-CoA => Acetoacetyl-CoA. (S)-3-Hydroxybutanoyl-CoA + NADP+ <=> Acetoacetyl-CoA + NADPH + H+ (R01976, EC 1.1.1.157). Catalysed by 3-hydroxybutyryl-CoA dehydrogenase: F11_15775.
* Acetoacetyl-CoA => Acetyl-CoA. 2 Acetyl-CoA <=> CoA + Acetoacetyl-CoA (R00238, EC 2.3.1.16, 2.3.1.9). Catalysed by acetyl-CoA C-acetyltransferase: F11_10000, F11_17360, F11_01385, F11_07130, F11_07590; acetyl-CoA acyltransferase: F11_06775.
* Glutaconyl-1-CoA => Crotonoyl-CoA. Glutaconyl-1-CoA <=> Crotonoyl-CoA + CO2 (R03028, EC 1.3.8.6, 7.2.4.5). Catalysed by carboxybiotin decarboxylase: F11_06830, F11_18790; glutaconyl-CoA/methylmalonyl-CoA decarboxylase subunit gamma: F11_00250; glutaconyl-CoA/methylmalonyl-CoA decarboxylase subunit delta: F11_00255.

[Compounds on the reference map, across all species]
Pyruvate; Acetyl-CoA; Oxaloacetate; Acetaldehyde; Catechol; Succinyl-CoA; Phenol; 4-Hydroxybenzoate; Benzoate; 2,3-Dihydroxybenzoate; 3,4-Dihydroxybenzoate; Acetoacetyl-CoA; Benzoyl-CoA; Glutaryl-CoA; Hydroquinone; 3-Hydroxybenzoate; 2-Hydroxy-2,4-pentadienoate; 2,5-Dihydroxybenzoate; 2-Hydroxymuconate semialdehyde; 3-Oxoadipate; Crotonoyl-CoA; Pimeloyl-CoA; (S)-3-Hydroxybutanoyl-CoA; 3-Carboxy-cis,cis-muconate; 2-Carboxy-2,5-dihydro-5-oxofuran-2-acetate; Benzene; 2-Maleylacetate; 3-Oxoadipyl-CoA; Glutaconyl-1-CoA; cis,cis-Muconate; 2-Hydroxymuconate; 4-Methoxybenzoate; Benzene-1,2,4-triol; 4-Hydroxybenzoyl-CoA; gamma-Oxalocrotonate; 2-Oxo-2,3-dihydrofuran-5-acetate; 4-Hydroxy-2-oxopentanoate; 2-Pyrone-4,6-dicarboxylate; 3-Hydroxy-cis,cis-muconate; cis-1,2-Dihydrobenzene-1,2-diol; 4-Carboxy-4-hydroxy-2-oxoadipate; (1E,3E)-4-Hydroxybuta-1,3-diene-1,2,4-tricarboxylate; (1E)-4-Oxobut-1-ene-1,2,4-tricarboxylate; 3-Carboxy-2-hydroxymuconate semialdehyde; 4-Carboxy-2-hydroxymuconate semialdehyde; 3-Carboxy-2,5-dihydro-5-oxofuran-2-acetate; 2-Hydroxy-2-hydropyrone-4,6-dicarboxylate; Parapyruvate; 4-Methylene-2-oxoglutarate; (1R,6S)-1,6-Dihydroxycyclohexa-2,4-diene-1-carboxylate; Cyclohexa-1,5-diene-1-carbonyl-CoA; 2-Aminobenzenesulfonate; 3-Sulfocatechol; 3-Hydroxypimeloyl-CoA; 3-Oxopimeloyl-CoA; 6-Carboxyhex-2-enoyl-CoA; 6-Hydroxycyclohex-1-ene-1-carbonyl-CoA; Cyclohexa-2,5-diene-1-carbonyl-CoA; Cyclohexa-1,4-diene-1-carbonyl-CoA; Cyclohex-1-ene-1-carbonyl-CoA; 2-Hydroxycyclohexane-1-carbonyl-CoA; 2-Oxocyclohexane-1-carbonyl-CoA; 6-Oxocyclohex-1-ene-1-carbonyl-CoA; Cyclohexane-1-carboxylate; Cyclohexane-1-carbonyl-CoA; (S)-5-Oxo-2,5-dihydrofuran-2-acetate

The pathway described above: Benzoate degradation - Rhodospirillum rubrum F11
KEGG pathway rrf00362
Class: Metabolism > Xenobiotics biodegradation and metabolism
